One subsystem of Path2Models BMID000000141424, a genome-scale metabolic model of Stigmatella aurantiaca (strain DW4/3-1): 9 reactions and 22 genes.
The model assigns no subsystems; reactions are grouped by the KEGG pathway of their KEGG reaction, so a group may be only a fragment of its pathway. Arrows are two-way because the pipeline did not curate directions.

- H(+) + beta-D-glucose 6-phosphate(2-) + ADP <-> ATP + D-glucopyranose in the intracellular. ATP:D-glucose 6-phosphotransferase (EC 2.7.1.1, 2.7.1.2), encoded by STAUR_0404 or STAUR_7259.
- beta-D-glucose 6-phosphate(2-) <-> 1D-myo-inositol 3-phosphate(2-) in the intracellular. 1D-myo-inositol-3-phosphate lyase (isomerizing) (EC 5.5.1.4), encoded by STAUR_3307 or STAUR_7982 or MetaCyc_GCZI_7982_MONOMER or MetaCyc_GCZI_3307_MONOMER.
- H2O + 1D-myo-inositol 3-phosphate(2-) <-> myo-inositol + phosphate in the intracellular. 1D-myo-Inositol 3-phosphate phosphohydrolase (EC 3.1.3.25), encoded by STAUR_2680.
- H(+) + NADH(2-) + 2,4,6/3,5-pentahydroxycyclohexanone <-> myo-inositol + NAD(+) in the intracellular. myo-Inositol:NAD+ 2-oxidoreductase (EC 1.1.1.18), encoded by STAUR_6929.
- H(+) + dTDP-4-dehydro-6-deoxy-L-mannose(2-) + NADPH <-> NADP(+) + dTDP-6-deoxy-beta-L-mannose in the intracellular. dTDP-6-deoxy-L-talose:NADP+ 4-oxidoreductase (EC 1.1.1.133, 1.1.1.134), encoded by STAUR_0829 or STAUR_3138 or STAUR_3550 or MetaCyc_GCZI_3138_MONOMER or MetaCyc_GCZI_3550_MONOMER.
- dTDP-4-dehydro-6-deoxy-L-mannose(2-) <-> dTDP-4-dehydro-6-deoxy-alpha-D-glucose in the intracellular. dTDP-4-dehydro-6-deoxy-D-glucose 3,5-epimerase (EC 5.1.3.13), encoded by STAUR_3552 or MetaCyc_GCZI_3552_MONOMER.
- H2O + dTDP-4-dehydro-6-deoxy-alpha-D-glucose <-> dTDP-alpha-D-glucose in the intracellular. dTDPglucose 4,6-hydro-lyase (EC 4.2.1.46), encoded by STAUR_3549 or STAUR_4027 or MetaCyc_GCZI_3549_MONOMER.
- H(+) + diphosphate(3-) + dTDP-alpha-D-glucose <-> H(+) + dTTP(3-) + alpha-D-glucose 1-phosphate(2-) in the intracellular. dTTP:alpha-D-glucose-1-phosphate thymidylyltransferase (EC 2.7.7.24, 2.7.7.33), encoded by STAUR_3551 or MetaCyc_GCZI_3551_MONOMER.
- beta-D-glucose 6-phosphate(2-) <-> alpha-D-glucose 1-phosphate(2-) in the intracellular. alpha-D-Glucose 1-phosphate 1,6-phosphomutase (EC 5.4.2.2, 5.4.2.5), encoded by STAUR_2916 or STAUR_7260.

Genes: STAUR_0404, STAUR_7259, STAUR_2680, STAUR_3307, STAUR_7982, MetaCyc_GCZI_7982_MONOMER, MetaCyc_GCZI_3307_MONOMER, STAUR_0829, STAUR_3138, STAUR_3550, MetaCyc_GCZI_3138_MONOMER, MetaCyc_GCZI_3550_MONOMER, STAUR_3552, MetaCyc_GCZI_3552_MONOMER, STAUR_3549, STAUR_4027, MetaCyc_GCZI_3549_MONOMER, STAUR_3551, MetaCyc_GCZI_3551_MONOMER, STAUR_2916, STAUR_7260, STAUR_6929

Subsystem: Streptomycin biosynthesis